De Novo Triacylglycerol Biosynthesis TG(8:0/18:0/10:0) (SMP0158634)

Organism: Bos taurus
Category: Metabolite Pathway / Metabolic
Propagated by homology from SMP0026799

Summary:
A triglyceride (TG, triacylglycerol, TAG, or triacylglyceride) is an ester derived from glycerol and three fatty acids. Triglycerides are the main constituents of body fat in humans and other animals, as well as vegetable fat. They are also present in the blood to enable the bidirectional transference of adipose fat and blood glucose from the liver, and are a major component of human skin oils. (Wikipedia) De novo biosynthesis of triglycerides is also known as the phosphatidic acid pathway, and it is mainly associated with the liver and adipose tissue. All membrane-localized enzymes are coloured dark green in the image. First, dihydroxyacetone phosphate (or glycerone phosphate) from glycolysis is used by the cytosolic enzyme glycerol-3-phosphate dehydrogenase [NAD(+)] to synthesize sn-glycerol 3-phosphate. Second, the mitochondrial outer membrane enzyme glycerol-3-phosphate acyltransferase esterifies an acyl-group to the sn-1 position of sn-glycerol 3-phosphate to form 1-acyl-sn-glycerol 3-phosphate (lysophosphatidic acid or LPA). The next three steps are localized to the endoplasmic reticulum membrane. The enzyme 1-acyl-sn-glycerol-3-phosphate acyltransferase converts LPA into phosphatidic acid (1,2-diacyl-sn-glycerol 3-phosphate) by esterifying an acyl-group to the sn-2 position of the glycerol backbone. Next, magnesium-dependent phosphatidate phosphatase catalyzes the conversion of phosphatidic acid into diacylglycerol. Last, the enzyme diacylglycerol O-acyltransferase synthesizes triacylglycerol from diacylglycerol and a fatty acyl-CoA.

Proteins:
Glycerol-3-phosphate dehydrogenase [NAD(+)], cytoplasmic (GPD1, Q5EA88)

Metabolites:
Coenzyme A; Decanoyl-CoA; DG(8:0/18:0/0:0); Dihydroxyacetone phosphate; Glycerol 3-phosphate; Hydrogen Ion; LysoPA(8:0/0:0); NAD; NADH; Octanoyl-CoA; PA(8:0/18:0); Phosphate; Stearoyl-CoA; TG(8:0/18:0/10:0); Water

Reactions among these elements:
1. Dihydroxyacetone phosphate + NADH => Glycerol 3-phosphate + NAD; catalysed by Glycerol-3-phosphate dehydrogenase [NAD(+)], cytoplasmic (GPD1)
2. Octanoyl-CoA + Glycerol 3-phosphate => Coenzyme A + LysoPA(8:0/0:0); catalysed by Glycerol-3-phosphate acyltransferase (GNPAT)
3. LysoPA(8:0/0:0) + Stearoyl-CoA => Coenzyme A + PA(8:0/18:0); catalysed by 1-Acyl-sn-glycerol-3-phosphate acyltransferase (AGPAT1)
4. PA(8:0/18:0) + Water => DG(8:0/18:0/0:0) + Phosphate; catalysed by Phosphatidate phosphatase
5. DG(8:0/18:0/0:0) + Decanoyl-CoA => TG(8:0/18:0/10:0) + Coenzyme A; catalysed by Diacylglycerol O-acyltransferase

References:
PMID 16305752, PMID 16276094, PMID 11860120, PMID 19393038, PMID 11827942, PMID 12077321